A KEGG organism pathway
Organism: Acinetobacter sp. P1332 (Prokaryotes > Bacteria > other Gammaproteobacteria > Acinetobacter)
The steps and any description are KEGG's general ones. This genome's genes are matched to them by orthology.
Only part of this genome's gene assignments is listed here.

[Reactions]
  UDP-N-acetyl-alpha-D-glucosamine => UDP-N-acetyl-3-(1-carboxyvinyl)-D-glucosamine. Phosphoenolpyruvate + UDP-N-acetyl-alpha-D-glucosamine <=> UDP-N-acetyl-3-(1-carboxyvinyl)-D-glucosamine + Orthophosphate (R00660, EC 2.5.1.7). Catalysed by UDP-N-acetylglucosamine 1-carboxyvinyltransferase: murA (ACFN7Z_14265).
  UDP-N-acetylmuramoyl-L-alanine => UDP-N-acetylmuramoyl-L-alanyl-D-glutamate. ATP + UDP-N-acetylmuramoyl-L-alanine + D-Glutamate <=> ADP + Orthophosphate + UDP-N-acetylmuramoyl-L-alanyl-D-glutamate (R02783, EC 6.3.2.9). Catalysed by UDP-N-acetylmuramoylalanine--D-glutamate ligase: murD (ACFN7Z_16265).
  UDP-N-acetylmuramoyl-L-alanyl-gamma-D-glutamyl-L-lysine + D-Alanyl-D-alanine => UDPMurNAc(oyl-L-Ala-D-gamma-Glu-L-Lys-D-Ala-D-Ala). ATP + UDP-N-acetylmuramoyl-L-alanyl-gamma-D-glutamyl-L-lysine + D-Alanyl-D-alanine <=> ADP + Orthophosphate + UDPMurNAc(oyl-L-Ala-D-gamma-Glu-L-Lys-D-Ala-D-Ala) (R04573, EC 6.3.2.10). Catalysed by UDP-N-acetylmuramoyl-tripeptide--D-alanyl-D-alanine ligase: murF (ACFN7Z_01385).
  UDPMurNAc(oyl-L-Ala-D-gamma-Glu-L-Lys-D-Ala-D-Ala) + di-trans,poly-cis-Undecaprenyl phosphate => MurAc(oyl-L-Ala-D-gamma-Glu-L-Lys-D-Ala-D-Ala)-diphospho-undecaprenol. UDPMurNAc(oyl-L-Ala-D-gamma-Glu-L-Lys-D-Ala-D-Ala) + di-trans,poly-cis-Undecaprenyl phosphate <=> UMP + MurAc(oyl-L-Ala-D-gamma-Glu-L-Lys-D-Ala-D-Ala)-diphospho-undecaprenol (R05629, EC 2.7.8.13). Catalysed by phospho-N-acetylmuramoyl-pentapeptide-transferase: mraY (ACFN7Z_01390).
  MurAc(oyl-L-Ala-D-gamma-Glu-L-Lys-D-Ala-D-Ala)-diphospho-undecaprenol => Undecaprenyl-diphospho-N-acetylmuramoyl-(N-acetylglucosamine)-L-alanyl-gamma-D-glutamyl-L-lysyl-D-alanyl-D-alanine. MurAc(oyl-L-Ala-D-gamma-Glu-L-Lys-D-Ala-D-Ala)-diphospho-undecaprenol + UDP-N-acetyl-alpha-D-glucosamine <=> Undecaprenyl-diphospho-N-acetylmuramoyl-(N-acetylglucosamine)-L-alanyl-gamma-D-glutamyl-L-lysyl-D-alanyl-D-alanine + UDP (R05662, EC 2.4.1.227). Catalysed by UDP-N-acetylglucosamine--N-acetylmuramyl-(pentapeptide) pyrophosphoryl-undecaprenol N-acetylglucosamine transferase: murG (ACFN7Z_00635).
  UDP-N-acetylmuramoyl-L-alanyl-D-glutamate => UDP-N-acetylmuramoyl-L-alanyl-gamma-D-glutamyl-meso-2,6-diaminopimelate. ATP + UDP-N-acetylmuramoyl-L-alanyl-D-glutamate + meso-2,6-Diaminoheptanedioate <=> ADP + Orthophosphate + UDP-N-acetylmuramoyl-L-alanyl-gamma-D-glutamyl-meso-2,6-diaminopimelate (R02788, EC 6.3.2.13). Catalysed by UDP-N-acetylmuramoyl-L-alanyl-D-glutamate--2,6-diaminopimelate ligase: ACFN7Z_01380.
  UDP-N-acetylmuramoyl-L-alanyl-gamma-D-glutamyl-meso-2,6-diaminopimelate + D-Alanyl-D-alanine => UDP-N-acetylmuramoyl-L-alanyl-D-glutamyl-6-carboxy-L-lysyl-D-alanyl-D-alanine. ATP + UDP-N-acetylmuramoyl-L-alanyl-gamma-D-glutamyl-meso-2,6-diaminopimelate + D-Alanyl-D-alanine <=> ADP + Orthophosphate + UDP-N-acetylmuramoyl-L-alanyl-D-glutamyl-6-carboxy-L-lysyl-D-alanyl-D-alanine (R04617, EC 6.3.2.10). Catalysed by UDP-N-acetylmuramoyl-tripeptide--D-alanyl-D-alanine ligase: murF.
  UDP-N-acetylmuramoyl-L-alanyl-D-glutamyl-6-carboxy-L-lysyl-D-alanyl-D-alanine + di-trans,poly-cis-Undecaprenyl phosphate => Undecaprenyl-diphospho-N-acetylmuramoyl-L-alanyl-D-glutamyl-meso-2,6-diaminopimeloyl-D-alanyl-D-alanine. UDP-N-acetylmuramoyl-L-alanyl-D-glutamyl-6-carboxy-L-lysyl-D-alanyl-D-alanine + di-trans,poly-cis-Undecaprenyl phosphate <=> UMP + Undecaprenyl-diphospho-N-acetylmuramoyl-L-alanyl-D-glutamyl-meso-2,6-diaminopimeloyl-D-alanyl-D-alanine (R05630, EC 2.7.8.13). Catalysed by phospho-N-acetylmuramoyl-pentapeptide-transferase: mraY.
  Undecaprenyl-diphospho-N-acetylmuramoyl-L-alanyl-D-glutamyl-meso-2,6-diaminopimeloyl-D-alanyl-D-alanine => Undecaprenyl-diphospho-N-acetylmuramoyl-(N-acetylglucosamine)-L-alanyl-D-glutamyl-meso-2,6-diaminopimeloyl-D-alanyl-D-alanine. Undecaprenyl-diphospho-N-acetylmuramoyl-L-alanyl-D-glutamyl-meso-2,6-diaminopimeloyl-D-alanyl-D-alanine + UDP-N-acetyl-alpha-D-glucosamine <=> Undecaprenyl-diphospho-N-acetylmuramoyl-(N-acetylglucosamine)-L-alanyl-D-glutamyl-meso-2,6-diaminopimeloyl-D-alanyl-D-alanine + UDP (R05032, EC 2.4.1.227). Catalysed by UDP-N-acetylglucosamine--N-acetylmuramyl-(pentapeptide) pyrophosphoryl-undecaprenol N-acetylglucosamine transferase: murG.
  trans,trans-Farnesyl diphosphate => di-trans,poly-cis-Undecaprenyl diphosphate. trans,trans-Farnesyl diphosphate + 8 Isopentenyl diphosphate <=> di-trans,poly-cis-Undecaprenyl diphosphate + 8 Diphosphate (R06447, EC 2.5.1.31). Catalysed by undecaprenyl diphosphate synthase: uppS (ACFN7Z_06660).

[Other genes on the map]
  ftsI (ACFN7Z_01375): cell division protein FtsI (penicillin-binding protein 3) [K03587; EC 3.4.16.4]
  ftsW (ACFN7Z_16260): peptidoglycan glycosyltransferase [K03588; EC 2.4.99.28]
  mtgA (ACFN7Z_11760): peptidoglycan glycosyltransferase [K03814; EC 2.4.99.28]
  mrcB (ACFN7Z_05135): penicillin-binding protein 1B [K05365; EC 2.4.99.28, 3.4.16.4]
  ponA (ACFN7Z_01400): penicillin-binding protein 1A [K05366; EC 2.4.99.28, 3.4.16.4]
  mrdA (ACFN7Z_11555): penicillin-binding protein 2 [K05515; EC 3.4.16.4]
  rodA (ACFN7Z_06860): peptidoglycan glycosyltransferase [K05837; EC 2.4.99.28]

Name of this pathway: Peptidoglycan biosynthesis - Acinetobacter sp. P1332
KEGG pathway acpz00550
Class: Metabolism > Glycan biosynthesis and metabolism
